Phenylalanine metabolism in Klebsiella pneumoniae hvKP1
Subsystem of AGORA2 Klebsiella pneumoniae hvKP1, a genome-scale metabolic model of Klebsiella pneumoniae hvKP1, version 2.01. It holds 29 reactions and 58 genes.
Reactions are grouped by the subsystem they have in other AGORA2 strains.

1. 3-hydroxycinnamate hydroxylase (3HCINNMH), EC 1.14.13.-
   3-hydroxycinnamic acid + proton + Nicotinamide adenine dinucleotide - reduced + O2 => 2,3-dihydroxicinnamic acid + Water + Nicotinamide adenine dinucleotide  (cytoplasm)
   Genes: G057_RS00455
   MetaNetX MNXR156

2. 2,3-dihydroxycinnamate 1,2-dioxygenase (DHCINDO), EC 1.13.11.16
   2,3-dihydroxicinnamic acid + O2 => proton + 2-hydroxy-6-ketononatrienedioate  (cytoplasm)
   Genes: WP_004215150.1 or G057_RS00825
   MetaNetX MNXR1547

3. 2-hydroxy-6-ketononotrienedioate hydrolase (HKNTDH), EC 3.7.1.14
   Water + 2-hydroxy-6-ketononatrienedioate => Fumarate + proton + 2-Oxopent-4-enoate  (cytoplasm)
   Genes: G057_RS00820 or G057_RS02905
   MetaNetX MNXR79300

4. 2-oxopent-4-enoate hydratase (OP4ENH), EC 4.2.1.80
   Water + 2-Oxopent-4-enoate => 4-Hydroxy-2-oxopentanoate  (cytoplasm)
   Genes: G057_RS00815 or WP_004215152.1
   MetaNetX MNXR69594

5. 4-hydroxy-2-oxopentanoate aldolase (HOPNTAL), EC 4.1.3.39
   4-Hydroxy-2-oxopentanoate => Acetaldehyde + Pyruvate  (cytoplasm)
   Genes: WP_004215156.1 or G057_RS00805 or WP_004215156.1 or G057_RS00805
   MetaNetX MNXR2997

6. 3-(3-hydroxy-phenyl)propionate hydroxylase (3HPPPNH), EC 1.14.13.-
   3-(3-hydroxy-phenyl)propionate + proton + Nicotinamide adenine dinucleotide - reduced + O2 => 3-(2,3-Dihydroxyphenyl)propanoate + Water + Nicotinamide adenine dinucleotide  (cytoplasm)
   Genes: G057_RS00455
   MetaNetX MNXR162

7. 2,3-dihydroxypheylpropionate 1,2-dioxygenase (HPPPNDO), EC 1.13.11.16
   3-(2,3-Dihydroxyphenyl)propanoate + O2 => proton + 2-Hydroxy-6-oxonona-2,4-diene-1,9-dioate  (cytoplasm)
   Genes: G057_RS00825 or WP_004215150.1
   MetaNetX MNXR75896

8. 2-hydroxy-6-ketonona-2,4-dienedioic acid hydrolase (HKNDDH), EC 3.7.1.-
   Water + 2-Hydroxy-6-oxonona-2,4-diene-1,9-dioate => proton + 2-Oxopent-4-enoate + Succinate  (cytoplasm)
   Genes: G057_RS00820 or G057_RS02905
   MetaNetX MNXR71753

9. L-Arogenate hydro-lyase (AROH), EC 4.2.1.51
   L-Arogenate + proton => Carbon dioxide + Water + L-phenylalanine  (cytoplasm)
   Genes: 1267897.3.2900_14.peg
   MetaNetX MNXR8552

10. Phenylalanine Transaminase (PHETA1), EC 2.6.1.1, 2.6.1.42, 2.6.1.5, 2.6.1.57, 2.6.1.58, 2.6.1.9
   2-Oxoglutarate + L-phenylalanine <=> L-glutamate + keto-phenylpyruvate  (cytoplasm)
   Genes: 1267897.3.1475_21.peg or 1267897.3.2393_21.peg or 1267897.3.2877_21.peg or 1267897.3.3754_21.peg or 1267897.3.3773_21.peg or 1267897.3.3972_16.peg or 1267897.3.3976_21.peg or 1267897.3.4000_20.peg or 1267897.3.4107_16.peg or 1267897.3.465_21.peg or 1267897.3.4833_21.peg or 1267897.3.4834_21.peg
   Rhea 25155; KEGG R00694; MetaNetX MNXR102631

11. L-arogenate aminotransferase (LAGAT)
   L-Arogenate + 2-Oxoglutarate <=> L-glutamate + Prephenate  (cytoplasm)
   Genes: G057_RS22055 or WP_021465185.1

12. L-arogenate:2-oxoglutarate aminotransferase (LARGNAT), EC 2.6.1.57
   L-Arogenate + Oxaloacetate <=> L-aspartate + Prephenate  (cytoplasm)
   Genes: 1267897.3.1475_21.peg or 1267897.3.2393_21.peg or 1267897.3.2877_21.peg or 1267897.3.3754_21.peg or 1267897.3.3773_21.peg or 1267897.3.3972_16.peg or 1267897.3.3976_21.peg or 1267897.3.4000_20.peg or 1267897.3.4107_16.peg or 1267897.3.465_21.peg or 1267897.3.4833_21.peg or 1267897.3.4834_21.peg
   MetaNetX MNXR8691

13. prephenate dehydratase (PPNDH), EC 4.2.1.51
   proton + Prephenate => Carbon dioxide + Water + keto-phenylpyruvate  (cytoplasm)
   Genes: 1267897.3.2900_14.peg or 1267897.3.2941_10_13.peg
   MetaNetX MNXR4404

14. Phenylpyruvate:Oxygen Oxidoreductase (Hydroxylating, Decarboxylating) (PPOR), EC 1.13.11.27
   O2 + keto-phenylpyruvate => 2-Hydroxyphenylacetate + Carbon dioxide  (cytoplasm)
   Genes: WP_004215270.1 or G057_RS00495 or G057_RS00495 or WP_004215270.1
   Rhea 31110; KEGG R01372; MetaNetX MNXR103126

15. L-Phenylalanine Carboxy-Lyase (PHYCBOXL), EC 4.1.1.28, 4.1.1.53
   proton + L-phenylalanine => Carbon dioxide + 2-phenylethanamine  (cytoplasm)
   Genes: WP_004181636.1 or G057_RS14615
   Rhea 19720; KEGG R00699; MetaNetX MNXR102650

16. L-Phenylalanine ammonia-lyase (PhAL)
   L-phenylalanine <=> trans-Cinnamate + Ammonium  (cytoplasm)
   Genes: WP_004209724.1 or G057_RS24830

17. 3-deoxy-D-arabino-heptulosonate 7-phosphate synthetase (DDPA), EC 4.1.2.15
   D-Erythrose 4-phosphate + Water + Phosphoenolpyruvate => 2-Dehydro-3-deoxy-D-arabino-heptonate 7-phosphate + hydrogenphosphate  (cytoplasm)
   Genes: unknown gene and (G057_RS10775 or G057_RS12990 or G057_RS02970) and unknown gene
   MetaNetX MNXR1486

18. 3-dehydroquinate synthase (DHQS), EC 4.2.3.4
   2-Dehydro-3-deoxy-D-arabino-heptonate 7-phosphate => 3-Dehydroquinate + hydrogenphosphate  (cytoplasm)
   Genes: G057_RS22650 or WP_004150047.1
   MetaNetX MNXR1594

19. 3-dehydroquinate dehydratase, irreversible (DHQTi), EC 4.2.1.10
   3-Dehydroquinate => 3-Dehydroshikimate + Water  (cytoplasm)
   Genes: G057_RS16410 or G057_RS16535 or WP_004174104.1
   MetaNetX MNXR55233

20. shikimate dehydrogenase (SHK3Dr), EC 1.1.1.25
   3-Dehydroshikimate + proton + Nicotinamide adenine dinucleotide phosphate - reduced <=> Nicotinamide adenine dinucleotide phosphate + Shikimate  (cytoplasm)
   Genes: G057_RS00485 or G057_RS12975 or G057_RS06500 or G057_RS16400 or WP_002884583.1 or G057_RS16710 or WP_004888342.1 or WP_002919126.1 or WP_004215272.1 or WP_002888460.1
   MetaNetX MNXR55917

21. shikimate kinase (SHKK), EC 2.7.1.71
   ATP + Shikimate => ADP + proton + Shikimate 5-phosphate  (cytoplasm)
   Genes: 1267897.3.2340_3.peg or 1267897.3.499_1.peg
   MetaNetX MNXR4842

22. 3-phosphoshikimate 1-carboxyvinyltransferase (PSCVT), EC 2.5.1.19
   Phosphoenolpyruvate + Shikimate 5-phosphate <=> 5-O-(1-Carboxyvinyl)-3-phosphoshikimate + hydrogenphosphate  (cytoplasm)
   Genes: 1267897.3.1356_6.peg
   MetaNetX MNXR4464

23. chorismate synthase (CHORS), EC 4.2.3.5
   5-O-(1-Carboxyvinyl)-3-phosphoshikimate => chorismate + hydrogenphosphate  (cytoplasm)
   Genes: 1267897.3.4079_9.peg
   MetaNetX MNXR1160

24. chorismate mutase (CHORM), EC 5.4.99.5
   chorismate => Prephenate  (cytoplasm)
   Genes: 1267897.3.2939_10_23.peg or 1267897.3.2941_10_13.peg
   MetaNetX MNXR1159

25. Quinate:NAD+ 5-oxidoreductase (QUI5OR)
   Nicotinamide adenine dinucleotide + Quinate <=> 3-Dehydroquinate + proton + Nicotinamide adenine dinucleotide - reduced  (cytoplasm)
   Genes: WP_004214971.1

26. Melilotate 3-monooxygenase (MELTOX), EC 1.14.13.4
   proton + Melilotate + Nicotinamide adenine dinucleotide - reduced + O2 => 3-(2,3-Dihydroxyphenyl)propanoate + Water + Nicotinamide adenine dinucleotide  (cytoplasm)
   Genes: G057_RS00455
   MetaNetX MNXR7422

27. Quinate:pyrroloquinoline-quinone 5-oxidoreductase (QUIDH), EC 1.1.99.25
   Pyrroloquinoline-quinone + Quinate => 3-Dehydroquinate + Reduced pyrroloquinoline-quinone  (cytoplasm)
   Genes: G057_RS01385
   MetaNetX MNXR84091

28. Phenylacetaldehyde:NAD+ Oxidoreductase Phenylalanine Metabolism Styrene Degradation (r0545), EC 1.2.1.5
   Water + Nicotinamide adenine dinucleotide + phenylacetaldehyde => 2 proton + Nicotinamide adenine dinucleotide - reduced + phenylacetate  (cytoplasm)
   Genes: G057_RS02390
   MetaNetX MNXR652

29. Phenylacetate Coenzyme A Ligase (PACCOAL), EC 6.2.1.30
   ATP + Coenzyme A + phenylacetate => AMP + phenylacetyl-CoA(4-) + Diphosphate  (cytoplasm)
   Genes: G057_RS13595
   Rhea 20959; KEGG R02539; MetaNetX MNXR102315